Primary bile acid biosynthesis in Caenorhabditis elegans
Subsystem of Path2Models BMID000000141468, a genome-scale metabolic model of Caenorhabditis elegans. It holds 8 reactions and 3 genes.
The model assigns no subsystems; reactions are grouped by the KEGG pathway of their KEGG reaction, so a group may be only a fragment of its pathway. Arrows are two-way because the pipeline did not curate directions.

reaction | equation | compartment | EC | gene rule | PMID
3alpha,7alpha-dihydroxy-5beta-cholestanoyl-CoA 25-epimerase | (25R)-3alpha,7alpha-dihydroxy-5beta-cholestan-26-oyl-CoA(4-) ⇌ (25S)-3α,7α-dihydroxy-5β-cholestanoyl-CoA | intracellular | 5.1.99.4 | CELE_C24A3_4 | -
3alpha,7alpha,12alpha-trihydroxy-5beta-cholestan-26-oyl-CoA 25-epimerase | (25R)-3alpha,7alpha,12alpha-trihydroxy-5beta-cholestan-26-oyl-CoA(4-) ⇌ (25S)-3α,7α,12α-trihydroxy-5β-cholestanoyl-CoA | intracellular | 5.1.99.4 | CELE_C24A3_4 | -
3alpha,7alpha,12alpha-trihydroxy-5beta-cholanoyl-CoA:propanoyl-CoA C-acyltransferase | CoA + 3alpha,7alpha,12alpha-trihydroxy-24-oxo-5beta-cholestan-26-oyl-CoA(4-) ⇌ choloyl-CoA + propionyl-CoA(4-) | intracellular | 2.3.1.154, 2.3.1.16, 2.3.1.176 | CELE_Y57A10C_6 | -
Cholate:CoA ligase (AMP-forming) | diphosphate(3-) + AMP + choloyl-CoA ⇌ CoA + ATP + cholate | intracellular | 6.2.1.7 | CELE_F25E2_3 | -
choloyl-CoA hydrolase | H2O + choloyl-CoA ⇌ H(+) + CoA + cholate | intracellular | 3.1.2.27 | CELE_F25E2_3 | -
Propanoyl-CoA:acetyl-CoA C-acyltransferase | CoA + 3α,7α-dihydroxy-24-oxo-5β-cholestanoyl CoA ⇌ chenodeoxycholoyl-CoA + propionyl-CoA(4-) | intracellular | 2.3.1.154, 2.3.1.176 | CELE_Y57A10C_6 | -
chenodeoxycholoyl-CoA hydrolase | H2O + chenodeoxycholoyl-CoA ⇌ H(+) + chenodeoxycholate + CoA | intracellular | 3.1.2.27 | CELE_F25E2_3 | -
chenodeoxycholate:CoA ligase (AMP-forming) | diphosphate(3-) + AMP + chenodeoxycholoyl-CoA ⇌ chenodeoxycholate + CoA + ATP | intracellular | 6.2.1.7 | CELE_F25E2_3 | -